Transport in an organism or community that the file does not name
Subsystem of lane821s003040_bin.1.o (franciscozorrilla/soil_auxo), a genome-scale metabolic model of an organism or community that the file does not name. It holds 114 reactions and 85 genes.
The model file names no subsystems; reactions are grouped by the subsystem or pathway that their identifiers have in BiGG, VMH, KEGG or MetaCyc, so a group may be only a fragment of its pathway.

1. 3  AMP transport inout via proton symport
   3 AMP [extracellular space] + H+ [extracellular space] → 3 AMP [cytosol] + H+ [cytosol]

2. 3  CMP transport in via proton symport
   3 CMP [extracellular space] + H+ [extracellular space] → 3 CMP [cytosol] + H+ [cytosol]

3. 3  UMP transport in via proton symport
   3 UMP [extracellular space] + H+ [extracellular space] → 3 UMP [cytosol] + H+ [cytosol]

4. MNXR68734
   4-Hydroxy-benzyl alcohol [extracellular space] ⇌ 4-Hydroxy-benzyl alcohol [cytosol]

5. 5-Dehydro-D-gluconate transport (transport mechanism unknown - evidence from biolog data)
   5-Dehydro-D-gluconate [extracellular space] ⇌ 5-Dehydro-D-gluconate [cytosol]

6. L arabinitol transport via passive diffusion
   L Arabinitol [extracellular space] ⇌ L Arabinitol [cytosol]

7. N-Acetyl-D-glucosamine transport via PEP:Pyr PTS
   N-Acetyl-D-glucosamine [extracellular space] + Phosphoenolpyruvate [cytosol] → N-Acetyl-D-glucosamine 6-phosphate [cytosol] + Pyruvate [cytosol]
   Genes: k141_114_flag_0_multi_889_9372_len_339651_21 and k141_114_flag_0_multi_889_9372_len_339651_22

8. L-alanine transport via ABC system
   L-Alanine [extracellular space] + ATP [cytosol] + H2O [cytosol] → ADP [cytosol] + L-Alanine [cytosol] + H+ [cytosol] + Phosphate [cytosol]
   Genes: k141_141_flag_0_multi_623_9636_len_411142_126 and k141_141_flag_0_multi_623_9636_len_411142_127 and k141_141_flag_0_multi_623_9636_len_411142_128 and k141_141_flag_0_multi_623_9636_len_411142_129 and k141_141_flag_0_multi_623_9636_len_411142_130

9. ARBT6Pt
   Arbutin 6-phosphate [extracellular space] ⇌ Arbutin 6-phosphate [cytosol]

10. Arbutin transport via PEPPyr PTS
   Arbutin [extracellular space] + Phosphoenolpyruvate [cytosol] → Arbutin 6-phosphate [cytosol] + Pyruvate [cytosol]
   Genes: k141_114_flag_0_multi_889_9372_len_339651_21 and k141_114_flag_0_multi_889_9372_len_339651_22 and k141_93_flag_0_multi_827_7126_len_178939_155

11. L-arabinose transport via ABC system, EC 3.6.3.17
   L-Arabinose [extracellular space] + ATP [cytosol] + H2O [cytosol] → ADP [cytosol] + L-Arabinose [cytosol] + H+ [cytosol] + Phosphate [cytosol]
   Genes: k141_129_flag_0_multi_501_9712_len_418100_290 and k141_141_flag_0_multi_623_9636_len_411142_207

12. L-arabinose transport via proton symport
   L-Arabinose [extracellular space] + H+ [extracellular space] → L-Arabinose [cytosol] + H+ [cytosol]
   Genes: k141_118_flag_0_multi_1301_7908_len_149416_115

13. Butanesulfonate transport via ABC system
   ATP [cytosol] + Butanesulfonate [extracellular space] + H2O [cytosol] → ADP [cytosol] + Butanesulfonate [cytosol] + H+ [cytosol] + Phosphate [cytosol]

14. Calcium efflux  via ABC system, EC 3.6.3.8
   ATP [cytosol] + Calcium [cytosol] + H2O [cytosol] → ADP [cytosol] + Calcium [extracellular space] + H+ [cytosol] + Phosphate [cytosol]
   Genes: k141_114_flag_0_multi_889_9372_len_339651_144

15. Calcium transport inout via proton antiporter
   Calcium [cytosol] + H+ [extracellular space] → Calcium [extracellular space] + H+ [cytosol]
   Genes: k141_118_flag_0_multi_1301_7908_len_149416_97

16. Cadmium transport out via ABC system, EC 3.6.3.3, 3.6.3.46
   ATP [cytosol] + Cadmium [cytosol] + H2O [cytosol] → ADP [cytosol] + Cadmium [extracellular space] + H+ [cytosol] + Phosphate [cytosol]
   Genes: k141_131_flag_0_multi_1027_4769_len_394750_49

17. Cadminum transport out via antiport
   Cadmium [cytosol] + H+ [extracellular space] + Potassium [extracellular space] → Cadmium [extracellular space] + H+ [cytosol] + Potassium [cytosol]
   Genes: k141_131_flag_0_multi_1027_4769_len_394750_286

18. Potassium transport via uniport (facilitated diffusion)
   Potassium [extracellular space] ⇌ Potassium [cytosol]
   Genes: k141_93_flag_0_multi_827_7126_len_178939_124

19. Choline sulfate transport in via ABC system
   ATP [cytosol] + Choline sulfate [extracellular space] + H2O [cytosol] → ADP [cytosol] + Choline sulfate [cytosol] + H+ [cytosol] + Phosphate [cytosol]
   Genes: k141_131_flag_0_multi_1027_4769_len_394750_222 and k141_131_flag_0_multi_1027_4769_len_394750_223 and k141_131_flag_0_multi_1027_4769_len_394750_224 and k141_131_flag_0_multi_1027_4769_len_394750_225

20. Chromate transport out via proton antiport
   Chromate [cytosol] + H+ [extracellular space] → Chromate [extracellular space] + H+ [cytosol]
   Genes: k141_140_flag_0_multi_1157_8536_len_189759_64

21. Cytosine transport in via proton symport
   Cytosine [extracellular space] + H+ [extracellular space] → Cytosine [cytosol] + H+ [cytosol]
   Genes: k141_69_flag_1_multi_1059_8227_len_143472_67

22. Cytidine transport in via proton symport
   Cytidine [extracellular space] + H+ [extracellular space] → Cytidine [cytosol] + H+ [cytosol]
   Genes: k141_69_flag_1_multi_1059_8227_len_143472_23

23. Major Facilitator(MFS) TCDB:2.A.1.14.6
   Chloride [extracellular space] ⇌ Chloride [cytosol]

24. Copper export via ATPase, EC 3.6.3.4
   ATP [cytosol] + Copper [cytosol] + H2O [cytosol] → ADP [cytosol] + Copper [extracellular space] + H+ [cytosol] + Phosphate [cytosol]
   Genes: k141_118_flag_0_multi_1301_7908_len_149416_1

25. Dodecanoate transport via proton symport
   Dodecanoate (n-C12:0) [periplasm] + H+ [periplasm] → Dodecanoate (n-C12:0) [cytosol] + H+ [cytosol]

26. Dipeptide transport via ABC system  ala asp
   Ala L asp L [extracellular space] + ATP [cytosol] + H2O [cytosol] → ADP [cytosol] + Ala L asp L [cytosol] + H+ [cytosol] + Phosphate [cytosol]
   Genes: k141_131_flag_0_multi_1027_4769_len_394750_105 and k141_131_flag_0_multi_1027_4769_len_394750_106 and k141_131_flag_0_multi_1027_4769_len_394750_107 and k141_131_flag_0_multi_1027_4769_len_394750_108

27. Dipeptide transport via ABC system  gly glu
   ATP [cytosol] + Gly glu L [extracellular space] + H2O [cytosol] → ADP [cytosol] + Gly glu L [cytosol] + H+ [cytosol] + Phosphate [cytosol]
   Genes: k141_131_flag_0_multi_1027_4769_len_394750_105 and k141_131_flag_0_multi_1027_4769_len_394750_106 and k141_131_flag_0_multi_1027_4769_len_394750_107 and k141_131_flag_0_multi_1027_4769_len_394750_108

28. Dipeptide transport via ABC system  met ala
   ATP [cytosol] + H2O [cytosol] + Met L ala L C8H16N2O3S [extracellular space] → ADP [cytosol] + H+ [cytosol] + Met L ala L C8H16N2O3S [cytosol] + Phosphate [cytosol]
   Genes: k141_131_flag_0_multi_1027_4769_len_394750_105 and k141_131_flag_0_multi_1027_4769_len_394750_106 and k141_131_flag_0_multi_1027_4769_len_394750_107 and k141_131_flag_0_multi_1027_4769_len_394750_108

29. Dipeptide transport via ABC system  gly asp
   ATP [cytosol] + Gly asp L [extracellular space] + H2O [cytosol] → ADP [cytosol] + Gly asp L [cytosol] + H+ [cytosol] + Phosphate [cytosol]
   Genes: k141_131_flag_0_multi_1027_4769_len_394750_105 and k141_131_flag_0_multi_1027_4769_len_394750_106 and k141_131_flag_0_multi_1027_4769_len_394750_107 and k141_131_flag_0_multi_1027_4769_len_394750_108

30. Dipeptide transport via ABC system  gly pro L
   ATP [cytosol] + Gly pro L C7H12N2O3 [extracellular space] + H2O [cytosol] → ADP [cytosol] + Gly pro L C7H12N2O3 [cytosol] + H+ [cytosol] + Phosphate [cytosol]
   Genes: k141_131_flag_0_multi_1027_4769_len_394750_105 and k141_131_flag_0_multi_1027_4769_len_394750_106 and k141_131_flag_0_multi_1027_4769_len_394750_107 and k141_131_flag_0_multi_1027_4769_len_394750_108

31. Dipeptide transport via ABC system  cgly
   ATP [cytosol] + Cys Gly [extracellular space] + H2O [cytosol] → ADP [cytosol] + Cys Gly [cytosol] + H+ [cytosol] + Phosphate [cytosol]
   Genes: k141_131_flag_0_multi_1027_4769_len_394750_105 and k141_131_flag_0_multi_1027_4769_len_394750_106 and k141_131_flag_0_multi_1027_4769_len_394750_107 and k141_131_flag_0_multi_1027_4769_len_394750_108

32. Dipeptide transport via ABC system  ala glu
   Ala L glu L [extracellular space] + ATP [cytosol] + H2O [cytosol] → ADP [cytosol] + Ala L glu L [cytosol] + H+ [cytosol] + Phosphate [cytosol]
   Genes: k141_131_flag_0_multi_1027_4769_len_394750_105 and k141_131_flag_0_multi_1027_4769_len_394750_106 and k141_131_flag_0_multi_1027_4769_len_394750_107 and k141_131_flag_0_multi_1027_4769_len_394750_108

33. Dipeptide transport via ABC system  gly asn
   ATP [cytosol] + Gly asn L [extracellular space] + H2O [cytosol] → ADP [cytosol] + Gly asn L [cytosol] + H+ [cytosol] + Phosphate [cytosol]
   Genes: k141_131_flag_0_multi_1027_4769_len_394750_105 and k141_131_flag_0_multi_1027_4769_len_394750_106 and k141_131_flag_0_multi_1027_4769_len_394750_107 and k141_131_flag_0_multi_1027_4769_len_394750_108

34. S-methyl-5-thio-D-ribose 1-phosphate transport via diffusion
   5-Methylthio-5-deoxy-D-ribulose 1-phosphate [cytosol] → 5-Methylthio-5-deoxy-D-ribulose 1-phosphate [extracellular space]

35. Iron (II) transport via ABC system
   ATP [cytosol] + Fe2+ [extracellular space] + H2O [cytosol] → ADP [cytosol] + Fe2+ [cytosol] + H+ [cytosol] + Phosphate [cytosol]
   Genes: k141_69_flag_1_multi_1059_8227_len_143472_96

36. D-fructose transport via PEP:Pyr PTS
   D-Fructose [extracellular space] + Phosphoenolpyruvate [cytosol] → D-Fructose 1-phosphate [cytosol] + Pyruvate [cytosol]
   Genes: k141_114_flag_0_multi_889_9372_len_339651_21 and k141_114_flag_0_multi_889_9372_len_339651_22

37. L-Fucose transport (transport mechanism unknown - evidence from biolog data)
   L-Fucose [extracellular space] ⇌ L-Fucose [cytosol]

38. D-galactonate transport via proton symport, reversible
   D-Galactonate [extracellular space] + H+ [extracellular space] → D-Galactonate [cytosol] + H+ [cytosol]
   Genes: k141_114_flag_0_multi_889_9372_len_339651_13

39. Galactitol transport via PEP:Pyr PTS
   Galactitol [extracellular space] + Phosphoenolpyruvate [cytosol] → Galactitol 1-phosphate [cytosol] + Pyruvate [cytosol]

40. D-galacturonate transport via proton symport, reversible
   D-Galacturonate [extracellular space] + H+ [extracellular space] → D-Galacturonate [cytosol] + H+ [cytosol]
   Genes: k141_5_flag_0_multi_1311_1222_len_54897_25

41. D-galactose transport via ABC system, EC 3.6.3.17
   ATP [cytosol] + D-Galactose [extracellular space] + H2O [cytosol] → ADP [cytosol] + D-Galactose [cytosol] + H+ [cytosol] + Phosphate [cytosol]
   Genes: k141_141_flag_0_multi_623_9636_len_411142_207

42. D-glucosamine transport via PEP:Pyr PTS
   D-Glucosamine [extracellular space] + Phosphoenolpyruvate [cytosol] → D-Glucosamine 6-phosphate [cytosol] + Pyruvate [cytosol]
   Genes: k141_114_flag_0_multi_889_9372_len_339651_21 and k141_114_flag_0_multi_889_9372_len_339651_22

43. D gluconate transport via proton symport
   D Gluconate [extracellular space] + H+ [extracellular space] → D Gluconate [cytosol] + H+ [cytosol]
   Genes: k141_129_flag_0_multi_501_9712_len_418100_352

44. D-gluconate transport via proton symport, reversible
   D-Gluconate [extracellular space] + H+ [extracellular space] → D-Gluconate [cytosol] + H+ [cytosol]
   Genes: k141_129_flag_0_multi_501_9712_len_418100_352

45. D-glucuronate transport via proton symport, reversible
   D-Glucuronate [extracellular space] + H+ [extracellular space] → D-Glucuronate [cytosol] + H+ [cytosol]
   Genes: k141_5_flag_0_multi_1311_1222_len_54897_25

46. D-glucose transport via ABC system, EC 3.6.3.17
   ATP [cytosol] + D-Glucose [extracellular space] + H2O [cytosol] → ADP [cytosol] + D-Glucose [cytosol] + H+ [cytosol] + Phosphate [cytosol]
   Genes: k141_141_flag_0_multi_623_9636_len_411142_207

47. D-glucose transport via PEP:Pyr PTS
   D-Glucose [extracellular space] + Phosphoenolpyruvate [cytosol] → D-Glucose 6-phosphate [cytosol] + Pyruvate [cytosol]
   Genes: k141_114_flag_0_multi_889_9372_len_339651_21 and k141_114_flag_0_multi_889_9372_len_339651_22 and k141_5_flag_0_multi_1311_1222_len_54897_2

48. L-glutamine transport via ABC system, EC 3.6.3.21
   ATP [cytosol] + L-Glutamine [extracellular space] + H2O [cytosol] → ADP [cytosol] + L-Glutamine [cytosol] + H+ [cytosol] + Phosphate [cytosol]
   Genes: k141_69_flag_1_multi_1059_8227_len_143472_24

49. Glucan transport via ATP transporter
   ATP [cytosol] + Beta-1,3/1,4-glucan (Barley, n=6, Glc beta1->3,4 Glc) [extracellular space] + H2O [cytosol] → ADP [cytosol] + Beta-1,3/1,4-glucan (Barley, n=6, Glc beta1->3,4 Glc) [cytosol] + H+ [cytosol] + Phosphate [cytosol]

50. Glucan transport via ATP transporter
   ATP [cytosol] + Beta-1,3/1,4-glucan (Barley, n=4, Glc beta1->3,4 Glc) [extracellular space] + H2O [cytosol] → ADP [cytosol] + Beta-1,3/1,4-glucan (Barley, n=4, Glc beta1->3,4 Glc) [cytosol] + H+ [cytosol] + Phosphate [cytosol]

51. L glutamate transport via proton symport  reversible
   L-Glutamate [extracellular space] + H+ [extracellular space] → L-Glutamate [cytosol] + H+ [cytosol]
   Genes: k141_32_flag_1_multi_1223_0575_len_31285_24 or k141_69_flag_1_multi_1059_8227_len_143472_37

52. Na+/glutamate symport
   L-Glutamate [extracellular space] + Sodium [extracellular space] → L-Glutamate [cytosol] + Sodium [cytosol]
   Genes: k141_138_flag_0_multi_837_8585_len_142147_102 or k141_32_flag_1_multi_1223_0575_len_31285_24

53. Glycine betaine transport via ABC system
   ATP [cytosol] + Glycine betaine [extracellular space] + H2O [cytosol] → ADP [cytosol] + Glycine betaine [cytosol] + H+ [cytosol] + Phosphate [cytosol]
   Genes: k141_131_flag_0_multi_1027_4769_len_394750_222 and k141_131_flag_0_multi_1027_4769_len_394750_223 and k141_131_flag_0_multi_1027_4769_len_394750_224 and k141_131_flag_0_multi_1027_4769_len_394750_225

54. Glycine betaine transport via proton symport, reversible
   Glycine betaine [extracellular space] + H+ [extracellular space] → Glycine betaine [cytosol] + H+ [cytosol]
   Genes: k141_93_flag_0_multi_827_7126_len_178939_2

55. Sn-Glycerol 3-phosphate transport via ABC system, EC 3.6.3.20
   ATP [cytosol] + Glycerol 3-phosphate [extracellular space] + H2O [cytosol] → ADP [cytosol] + Glycerol 3-phosphate [cytosol] + H+ [cytosol] + Phosphate [cytosol]
   Genes: k141_131_flag_0_multi_1027_4769_len_394750_232 and k141_131_flag_0_multi_1027_4769_len_394750_233 and k141_131_flag_0_multi_1027_4769_len_394750_234

56. H2s transport (diffusion)
   Hydrogen sulfide [cytosol] ⇌ Hydrogen sulfide [extracellular space]
   Genes: none (spontaneous)

57. Hexadecanoate transport via proton symport
   H+ [periplasm] + Hexadecanoate (n-C16:0) [periplasm] → H+ [cytosol] + Hexadecanoate (n-C16:0) [cytosol]

58. Hexanesulfonate transport via ABC system
   ATP [cytosol] + H2O [cytosol] + Hexanesulfonate [extracellular space] → ADP [cytosol] + H+ [cytosol] + Hexanesulfonate [cytosol] + Phosphate [cytosol]

59. Hydroxymethl pyrimidine phosphate ABC transport
   4-Amino-5-hydroxymethyl-2-methylpyrimidine [extracellular space] + ATP [cytosol] + H2O [cytosol] → 4-Amino-5-hydroxymethyl-2-methylpyrimidine [cytosol] + ADP [cytosol] + H+ [cytosol] + Phosphate [cytosol]

60. L-isoleucine transport via ABC system
   ATP [cytosol] + H2O [cytosol] + L-Isoleucine [extracellular space] → ADP [cytosol] + H+ [cytosol] + L-Isoleucine [cytosol] + Phosphate [cytosol]
   Genes: k141_141_flag_0_multi_623_9636_len_411142_126 and k141_141_flag_0_multi_623_9636_len_411142_127 and k141_141_flag_0_multi_623_9636_len_411142_128 and k141_141_flag_0_multi_623_9636_len_411142_129 and k141_141_flag_0_multi_623_9636_len_411142_130

61. Inositol transport in via ABC transport
   ATP [cytosol] + H2O [cytosol] + Myo-Inositol [extracellular space] → ADP [cytosol] + H+ [cytosol] + Myo-Inositol [cytosol] + Phosphate [cytosol]
   Genes: k141_141_flag_0_multi_623_9636_len_411142_235

62. Lactose transport via ABC system (import)
   ATP [cytosol] + H2O [cytosol] + Lactose [extracellular space] → ADP [cytosol] + H+ [cytosol] + Lactose [cytosol] + Phosphate [cytosol]
   Genes: k141_141_flag_0_multi_623_9636_len_411142_208

63. L-leucine transport via ABC system
   ATP [cytosol] + H2O [cytosol] + L-Leucine [extracellular space] → ADP [cytosol] + H+ [cytosol] + L-Leucine [cytosol] + Phosphate [cytosol]
   Genes: k141_141_flag_0_multi_623_9636_len_411142_126 and k141_141_flag_0_multi_623_9636_len_411142_127 and k141_141_flag_0_multi_623_9636_len_411142_128 and k141_141_flag_0_multi_623_9636_len_411142_129 and k141_141_flag_0_multi_623_9636_len_411142_130

64. Lipoate transport via proton symport
   H+ [extracellular space] + Lipoate [extracellular space] → H+ [cytosol] + Lipoate [cytosol]

65. Laminoribiose transport via ABC-transporter
   ATP [cytosol] + H2O [cytosol] + Laminaribiose [extracellular space] → ADP [cytosol] + H+ [cytosol] + Laminaribiose [cytosol] + Phosphate [cytosol]
   Genes: k141_141_flag_0_multi_623_9636_len_411142_207

66. L lysine transport out via proton antiport reversible
   H+ [extracellular space] + L-Lysine [cytosol] → H+ [cytosol] + L-Lysine [extracellular space]
   Genes: k141_129_flag_0_multi_501_9712_len_418100_69

67. Maltotriose transport via ABC system, EC 3.6.3
   ATP [cytosol] + H2O [cytosol] + Maltotriose [extracellular space] → ADP [cytosol] + H+ [cytosol] + Maltotriose [cytosol] + Phosphate [cytosol]
   Genes: k141_141_flag_0_multi_623_9636_len_411142_207

68. Maltose transport via ABC system, EC 3.6.3.19
   ATP [cytosol] + H2O [cytosol] + Maltose [extracellular space] → ADP [cytosol] + H+ [cytosol] + Maltose [cytosol] + Phosphate [cytosol]
   Genes: k141_141_flag_0_multi_623_9636_len_411142_207 or k141_141_flag_0_multi_623_9636_len_411142_208 or (k141_131_flag_0_multi_1027_4769_len_394750_141 and k141_131_flag_0_multi_1027_4769_len_394750_142 and k141_131_flag_0_multi_1027_4769_len_394750_143) or (k141_141_flag_0_multi_623_9636_len_411142_250 and k141_141_flag_0_multi_623_9636_len_411142_251 and k141_141_flag_0_multi_623_9636_len_411142_252)

69. Maltose transport via PEP:Pyr PTS
   Maltose [extracellular space] + Phosphoenolpyruvate [cytosol] → Maltose 6'-phosphate [cytosol] + Pyruvate [cytosol]
   Genes: k141_114_flag_0_multi_889_9372_len_339651_21 and k141_114_flag_0_multi_889_9372_len_339651_22

70. D-mannose transport via PEP:Pyr PTS
   D-Mannose [extracellular space] + Phosphoenolpyruvate [cytosol] → D-Mannose 6-phosphate [cytosol] + Pyruvate [cytosol]
   Genes: k141_114_flag_0_multi_889_9372_len_339651_21 and k141_114_flag_0_multi_889_9372_len_339651_22

71. Melibiose transport via ABC system (import)
   ATP [cytosol] + H2O [cytosol] + Melibiose [extracellular space] → ADP [cytosol] + H+ [cytosol] + Melibiose [cytosol] + Phosphate [cytosol]
   Genes: k141_141_flag_0_multi_623_9636_len_411142_207

72. D-methionine transport via ABC system
   ATP [cytosol] + H2O [cytosol] + D-Methionine [extracellular space] → ADP [cytosol] + H+ [cytosol] + D-Methionine [cytosol] + Phosphate [cytosol]
   Genes: k141_140_flag_0_multi_1157_8536_len_189759_41 or (k141_93_flag_0_multi_827_7126_len_178939_55 and k141_93_flag_0_multi_827_7126_len_178939_56 and k141_93_flag_0_multi_827_7126_len_178939_57)

73. L methionine R oxide transport via ABC system
   ATP [cytosol] + H2O [cytosol] + L methionine R oxide [extracellular space] → ADP [cytosol] + H+ [cytosol] + L methionine R oxide [cytosol] + Phosphate [cytosol]
   Genes: k141_140_flag_0_multi_1157_8536_len_189759_41 or (k141_93_flag_0_multi_827_7126_len_178939_55 and k141_93_flag_0_multi_827_7126_len_178939_56 and k141_93_flag_0_multi_827_7126_len_178939_57)

74. L methionine S oxide transport via ABC system
   ATP [cytosol] + H2O [cytosol] + L Methionine S oxide [extracellular space] → ADP [cytosol] + H+ [cytosol] + L Methionine S oxide [cytosol] + Phosphate [cytosol]
   Genes: k141_140_flag_0_multi_1157_8536_len_189759_41 or (k141_93_flag_0_multi_827_7126_len_178939_55 and k141_93_flag_0_multi_827_7126_len_178939_56 and k141_93_flag_0_multi_827_7126_len_178939_57)

75. L-methionine transport via ABC system
   ATP [cytosol] + H2O [cytosol] + L-Methionine [extracellular space] → ADP [cytosol] + H+ [cytosol] + L-Methionine [cytosol] + Phosphate [cytosol]
   Genes: k141_140_flag_0_multi_1157_8536_len_189759_41 or (k141_93_flag_0_multi_827_7126_len_178939_55 and k141_93_flag_0_multi_827_7126_len_178939_56 and k141_93_flag_0_multi_827_7126_len_178939_57)

76. Magnesium transport in/out via permease (no H+)
   Magnesium [cytosol] ⇌ Magnesium [extracellular space]
   Genes: k141_114_flag_0_multi_889_9372_len_339651_27 or k141_141_flag_0_multi_623_9636_len_411142_8

77. Mannitol transport via PEP:Pyr PTS
   D-Mannitol [extracellular space] + Phosphoenolpyruvate [cytosol] → D-Mannitol 1-phosphate [cytosol] + Pyruvate [cytosol]
   Genes: k141_114_flag_0_multi_889_9372_len_339651_21 and k141_114_flag_0_multi_889_9372_len_339651_22

78. Manganese transport via ABC system, EC 3.6.3.35
   ATP [cytosol] + H2O [cytosol] + Manganese [extracellular space] → ADP [cytosol] + H+ [cytosol] + Manganese [cytosol] + Phosphate [cytosol]
   Genes: k141_93_flag_0_multi_827_7126_len_178939_39 and k141_93_flag_0_multi_827_7126_len_178939_5

79. Sodium proton antiporter (H:NA is 2)
   2 H+ [extracellular space] + Sodium [cytosol] → 2 H+ [cytosol] + Sodium [extracellular space]
   Genes: k141_118_flag_0_multi_1301_7908_len_149416_55

80. Nickel transport via ABC system, EC 3.6.3.24
   ATP [cytosol] + H2O [cytosol] + Nickel [extracellular space] → ADP [cytosol] + H+ [cytosol] + Nickel [cytosol] + Phosphate [cytosol]
   Genes: k141_131_flag_0_multi_1027_4769_len_394750_15 or k141_141_flag_0_multi_623_9636_len_411142_169

81. Nitrate transport in via proton symport
   H+ [extracellular space] + Nitrate [cytosol] → H+ [cytosol] + Nitrate [extracellular space]

82. Ornithine transport in via proton symport
   H+ [extracellular space] + L Ornithine [extracellular space] → H+ [cytosol] + L Ornithine [cytosol]
   Genes: k141_131_flag_0_multi_1027_4769_len_394750_37

83. OXAt_1
   Oxalate [extracellular space] ⇌ Oxalate [cytosol]

84. PACt2r
   H+ [extracellular space] + Phenylacetic acid [extracellular space] → H+ [cytosol] + Phenylacetic acid [cytosol]

85. Phosphate transport in/out via three Na+ symporter
   3 Sodium [extracellular space] + Phosphate [extracellular space] → 3 Sodium [cytosol] + Phosphate [cytosol]
   Genes: k141_141_flag_0_multi_623_9636_len_411142_327

86. Propanoyl phosphate transport (transport mechanism unknown - evidence from biolog data)
   Propanoyl phosphate [extracellular space] ⇌ Propanoyl phosphate [cytosol]

87. Putrescine transport via ABC system, EC 3.6.3.31
   ATP [cytosol] + H2O [cytosol] + Putrescine [extracellular space] → ADP [cytosol] + H+ [cytosol] + Phosphate [cytosol] + Putrescine [cytosol]
   Genes: k141_141_flag_0_multi_623_9636_len_411142_235 or (k141_131_flag_0_multi_1027_4769_len_394750_39 and k141_131_flag_0_multi_1027_4769_len_394750_41 and k141_131_flag_0_multi_1027_4769_len_394750_43)

88. Riboflavin transport in via proton symport
   H+ [extracellular space] + Riboflavin C17H20N4O6 [extracellular space] → H+ [cytosol] + Riboflavin C17H20N4O6 [cytosol]
   Genes: k141_129_flag_0_multi_501_9712_len_418100_180

89. L-Rhamnose transport (transport mechanism unknown - evidence from biolog data)
   L-Rhamnose [extracellular space] ⇌ L-Rhamnose [cytosol]

90. L-rhamnose transport (ATP-dependent)
   ATP [cytosol] + H2O [cytosol] + L-Rhamnose [extracellular space] → ADP [cytosol] + H+ [cytosol] + Phosphate [cytosol] + L-Rhamnose [cytosol]
   Genes: k141_131_flag_0_multi_1027_4769_len_394750_14 and k141_131_flag_0_multi_1027_4769_len_394750_15 and k141_141_flag_0_multi_623_9636_len_411142_223 and k141_77_flag_0_multi_884_8666_len_159126_34

91. Sulfate transport in via proton symport
   H+ [extracellular space] + Sulfate [extracellular space] → H+ [cytosol] + Sulfate [cytosol]
   Genes: k141_114_flag_0_multi_889_9372_len_339651_10 or k141_131_flag_0_multi_1027_4769_len_394750_274

92. Spermidine transport via ABC system, EC 3.6.3.31
   ATP [cytosol] + H2O [cytosol] + Spermidine [extracellular space] → ADP [cytosol] + H+ [cytosol] + Phosphate [cytosol] + Spermidine [cytosol]
   Genes: k141_141_flag_0_multi_623_9636_len_411142_235 or (k141_131_flag_0_multi_1027_4769_len_394750_39 and k141_131_flag_0_multi_1027_4769_len_394750_41 and k141_131_flag_0_multi_1027_4769_len_394750_43)

93. STFRNAt
   Staphyloferrin A [cytosol] → Staphyloferrin A [extracellular space]

94. Sucrose transport via PEP:Pyr PTS
   Phosphoenolpyruvate [cytosol] + Sucrose [extracellular space] → Pyruvate [cytosol] + Sucrose 6-phosphate [cytosol]
   Genes: (k141_114_flag_0_multi_889_9372_len_339651_21 and k141_114_flag_0_multi_889_9372_len_339651_22) or (k141_114_flag_0_multi_889_9372_len_339651_188 and k141_114_flag_0_multi_889_9372_len_339651_21 and k141_114_flag_0_multi_889_9372_len_339651_22)

95. Sulfur diffusion
   Sulfur [extracellular space] ⇌ Sulfur [cytosol]
   Genes: none (spontaneous)

96. Thymidine transport in via proton symport
   H+ [extracellular space] + Thymidine [extracellular space] → H+ [cytosol] + Thymidine [cytosol]
   Genes: k141_69_flag_1_multi_1059_8227_len_143472_23

97. Trehalose transport via PEP:Pyr PTS, EC 2.7.1.69
   Phosphoenolpyruvate [cytosol] + Trehalose [extracellular space] → Pyruvate [cytosol] + Alpha,alpha'-Trehalose 6-phosphate [cytosol]
   Genes: k141_114_flag_0_multi_889_9372_len_339651_21 and k141_114_flag_0_multi_889_9372_len_339651_22

98. L tryptophan reversible transport via proton symport
   H+ [extracellular space] + L-Tryptophan [extracellular space] → H+ [cytosol] + L-Tryptophan [cytosol]
   Genes: k141_131_flag_0_multi_1027_4769_len_394750_184

99. Urate permease
   H+ [extracellular space] + Urate [extracellular space] → H+ [cytosol] + Urate [cytosol]
   Genes: k141_129_flag_0_multi_501_9712_len_418100_91

100. Uracil transport in via proton symport
   H+ [extracellular space] + Uracil [extracellular space] → H+ [cytosol] + Uracil [cytosol]
   Genes: k141_114_flag_0_multi_889_9372_len_339651_134 or k141_129_flag_0_multi_501_9712_len_418100_233

101. L-valine transport via ABC system
   ATP [cytosol] + H2O [cytosol] + L-Valine [extracellular space] → ADP [cytosol] + H+ [cytosol] + Phosphate [cytosol] + L-Valine [cytosol]
   Genes: k141_141_flag_0_multi_623_9636_len_411142_126 and k141_141_flag_0_multi_623_9636_len_411142_127 and k141_141_flag_0_multi_623_9636_len_411142_128 and k141_141_flag_0_multi_623_9636_len_411142_129 and k141_141_flag_0_multi_623_9636_len_411142_130

102. Xanthine transport in via proton symport
   H+ [extracellular space] + Xanthine [extracellular space] → H+ [cytosol] + Xanthine [cytosol]
   Genes: k141_129_flag_0_multi_501_9712_len_418100_91

103. Xylotriose ABC transport
   ATP [cytosol] + H2O [cytosol] + Xylotriose [extracellular space] → ADP [cytosol] + H+ [cytosol] + Phosphate [cytosol] + Xylotriose [cytosol]

104. Oligo-xylan ABC transport
   ATP [cytosol] + H2O [cytosol] + Xylan (4 backbone units, 1 glcur side chain) [extracellular space] → ADP [cytosol] + H+ [cytosol] + Phosphate [cytosol] + Xylan (4 backbone units, 1 glcur side chain) [cytosol]
   Genes: k141_131_flag_0_multi_1027_4769_len_394750_14 and k141_131_flag_0_multi_1027_4769_len_394750_15 and k141_141_flag_0_multi_623_9636_len_411142_223 and k141_77_flag_0_multi_884_8666_len_159126_34

105. Xylobiose ABC transport
   ATP [cytosol] + H2O [cytosol] + Xylobiose [extracellular space] → ADP [cytosol] + H+ [cytosol] + Phosphate [cytosol] + Xylobiose [cytosol]

106. D-xylose transport via ABC system
   ATP [cytosol] + H2O [cytosol] + D-Xylose [extracellular space] → ADP [cytosol] + H+ [cytosol] + Phosphate [cytosol] + D-Xylose [cytosol]
   Genes: (k141_114_flag_0_multi_889_9372_len_339651_272 and k141_141_flag_0_multi_623_9636_len_411142_213 and k141_141_flag_0_multi_623_9636_len_411142_214) or (k141_131_flag_0_multi_1027_4769_len_394750_14 and k141_131_flag_0_multi_1027_4769_len_394750_15 and k141_141_flag_0_multi_623_9636_len_411142_223 and k141_77_flag_0_multi_884_8666_len_159126_34)

107. Acetoin transport via ABC system
   R Acetoin [extracellular space] + ATP [cytosol] + H2O [cytosol] → R Acetoin [cytosol] + ADP [cytosol] + H+ [cytosol] + Phosphate [cytosol]
   Genes: k141_114_flag_0_multi_889_9372_len_339651_263

108. Acetoin efflux  via ABC system
   R Acetoin [cytosol] + ATP [cytosol] + H2O [cytosol] → R Acetoin [extracellular space] + ADP [cytosol] + H+ [cytosol] + Phosphate [cytosol]
   Genes: k141_114_flag_0_multi_889_9372_len_339651_263

109. Choline transport via ABC system
   ATP [cytosol] + Choline [extracellular space] + H2O [cytosol] → ADP [cytosol] + Choline [cytosol] + H+ [cytosol] + Phosphate [cytosol]
   Genes: k141_131_flag_0_multi_1027_4769_len_394750_222 and k141_131_flag_0_multi_1027_4769_len_394750_223 and k141_131_flag_0_multi_1027_4769_len_394750_224 and k141_131_flag_0_multi_1027_4769_len_394750_225

110. T00114b
   ATP [cytosol] + Choline [cytosol] + H2O [cytosol] → ADP [cytosol] + Choline [extracellular space] + H+ [cytosol] + Phosphate [cytosol]

111. D-ribose transport via ABC system, EC 3.6.3.17
   ATP [cytosol] + H2O [cytosol] + D-Ribose [extracellular space] → ADP [cytosol] + H+ [cytosol] + Phosphate [cytosol] + D-Ribose [cytosol]
   Genes: (k141_114_flag_0_multi_889_9372_len_339651_272 and k141_141_flag_0_multi_623_9636_len_411142_213) or (k141_141_flag_0_multi_623_9636_len_411142_212 and k141_141_flag_0_multi_623_9636_len_411142_214) or (k141_114_flag_0_multi_889_9372_len_339651_272 and k141_141_flag_0_multi_623_9636_len_411142_213 and k141_141_flag_0_multi_623_9636_len_411142_214 and k141_141_flag_0_multi_623_9636_len_411142_215)

112. D ribose transport out via ABC system
   ATP [cytosol] + H2O [cytosol] + D-Ribose [cytosol] → ADP [cytosol] + H+ [cytosol] + Phosphate [cytosol] + D-Ribose [extracellular space]
   Genes: k141_114_flag_0_multi_889_9372_len_339651_272 and k141_141_flag_0_multi_623_9636_len_411142_213 and k141_141_flag_0_multi_623_9636_len_411142_214 and k141_141_flag_0_multi_623_9636_len_411142_215

113. Zinc transport out via antiport
   H+ [extracellular space] + Potassium [extracellular space] + Zinc [cytosol] → H+ [cytosol] + Potassium [cytosol] + Zinc [extracellular space]
   Genes: k141_131_flag_0_multi_1027_4769_len_394750_286

114. Zinc transport via ABC system, EC 3.6.3.5
   ATP [cytosol] + H2O [cytosol] + Zinc [extracellular space] → ADP [cytosol] + H+ [cytosol] + Phosphate [cytosol] + Zinc [cytosol]
   Genes: k141_119_flag_0_multi_1184_6305_len_20908_14 or k141_129_flag_0_multi_501_9712_len_418100_58

Genes: k141_114_flag_0_multi_889_9372_len_339651_21, k141_114_flag_0_multi_889_9372_len_339651_22, k141_114_flag_0_multi_889_9372_len_339651_263, k141_141_flag_0_multi_623_9636_len_411142_126, k141_141_flag_0_multi_623_9636_len_411142_127, k141_141_flag_0_multi_623_9636_len_411142_128, k141_141_flag_0_multi_623_9636_len_411142_129, k141_141_flag_0_multi_623_9636_len_411142_130, k141_93_flag_0_multi_827_7126_len_178939_155, k141_129_flag_0_multi_501_9712_len_418100_290, k141_141_flag_0_multi_623_9636_len_411142_207, k141_118_flag_0_multi_1301_7908_len_149416_115, k141_114_flag_0_multi_889_9372_len_339651_144, k141_118_flag_0_multi_1301_7908_len_149416_97, k141_131_flag_0_multi_1027_4769_len_394750_49, k141_131_flag_0_multi_1027_4769_len_394750_286, k141_131_flag_0_multi_1027_4769_len_394750_222, k141_131_flag_0_multi_1027_4769_len_394750_223, k141_131_flag_0_multi_1027_4769_len_394750_224, k141_131_flag_0_multi_1027_4769_len_394750_225, k141_140_flag_0_multi_1157_8536_len_189759_64, k141_69_flag_1_multi_1059_8227_len_143472_67, k141_69_flag_1_multi_1059_8227_len_143472_23, k141_118_flag_0_multi_1301_7908_len_149416_1, k141_131_flag_0_multi_1027_4769_len_394750_105, k141_131_flag_0_multi_1027_4769_len_394750_106, k141_131_flag_0_multi_1027_4769_len_394750_107, k141_131_flag_0_multi_1027_4769_len_394750_108, k141_69_flag_1_multi_1059_8227_len_143472_96, k141_114_flag_0_multi_889_9372_len_339651_13, k141_5_flag_0_multi_1311_1222_len_54897_25, k141_129_flag_0_multi_501_9712_len_418100_352, k141_5_flag_0_multi_1311_1222_len_54897_2, k141_69_flag_1_multi_1059_8227_len_143472_24, k141_32_flag_1_multi_1223_0575_len_31285_24, k141_69_flag_1_multi_1059_8227_len_143472_37, k141_138_flag_0_multi_837_8585_len_142147_102, k141_93_flag_0_multi_827_7126_len_178939_2, k141_131_flag_0_multi_1027_4769_len_394750_232, k141_131_flag_0_multi_1027_4769_len_394750_233, k141_131_flag_0_multi_1027_4769_len_394750_234, k141_141_flag_0_multi_623_9636_len_411142_235, k141_93_flag_0_multi_827_7126_len_178939_124, k141_141_flag_0_multi_623_9636_len_411142_208, k141_129_flag_0_multi_501_9712_len_418100_69, k141_131_flag_0_multi_1027_4769_len_394750_141, k141_131_flag_0_multi_1027_4769_len_394750_142, k141_131_flag_0_multi_1027_4769_len_394750_143, k141_141_flag_0_multi_623_9636_len_411142_250, k141_141_flag_0_multi_623_9636_len_411142_251, k141_141_flag_0_multi_623_9636_len_411142_252, k141_140_flag_0_multi_1157_8536_len_189759_41, k141_93_flag_0_multi_827_7126_len_178939_55, k141_93_flag_0_multi_827_7126_len_178939_56, k141_93_flag_0_multi_827_7126_len_178939_57, k141_114_flag_0_multi_889_9372_len_339651_27, k141_141_flag_0_multi_623_9636_len_411142_8, k141_93_flag_0_multi_827_7126_len_178939_39, k141_93_flag_0_multi_827_7126_len_178939_5, k141_118_flag_0_multi_1301_7908_len_149416_55, k141_131_flag_0_multi_1027_4769_len_394750_15, k141_141_flag_0_multi_623_9636_len_411142_169, k141_131_flag_0_multi_1027_4769_len_394750_37, k141_141_flag_0_multi_623_9636_len_411142_327, k141_131_flag_0_multi_1027_4769_len_394750_39, k141_131_flag_0_multi_1027_4769_len_394750_41, k141_131_flag_0_multi_1027_4769_len_394750_43, k141_129_flag_0_multi_501_9712_len_418100_180, k141_114_flag_0_multi_889_9372_len_339651_272, k141_141_flag_0_multi_623_9636_len_411142_213, k141_141_flag_0_multi_623_9636_len_411142_212, k141_141_flag_0_multi_623_9636_len_411142_214, k141_141_flag_0_multi_623_9636_len_411142_215, k141_131_flag_0_multi_1027_4769_len_394750_14, k141_141_flag_0_multi_623_9636_len_411142_223, k141_77_flag_0_multi_884_8666_len_159126_34, k141_114_flag_0_multi_889_9372_len_339651_10, k141_131_flag_0_multi_1027_4769_len_394750_274, k141_114_flag_0_multi_889_9372_len_339651_188, k141_131_flag_0_multi_1027_4769_len_394750_184, k141_129_flag_0_multi_501_9712_len_418100_91, k141_114_flag_0_multi_889_9372_len_339651_134, k141_129_flag_0_multi_501_9712_len_418100_233, k141_119_flag_0_multi_1184_6305_len_20908_14, k141_129_flag_0_multi_501_9712_len_418100_58